One subsystem of Model Exported from COBRA Toolbox (emilpaulitz/PCM), a genome-scale metabolic model of an organism or community that the file does not name: 4 reactions and 17 genes.

1. Carbamoyl-phosphate:L-ornithine carbamoyltransferase, EC 2.1.3.3
   L-Ornithine + Carbamoyl phosphate <=> Orthophosphate + L-Citrulline  (chloroplast)
   Genes: LOC120008624

2. L-glutamine amidohydrolase, EC 1.4.7.1, 2.6.1.85, 6.3.4.2, 6.3.5.5
   H2O, water + Glutamine => Ammonia + Glutamate  (chloroplast)
   Genes: LOC119984320 or LOC119992974 or LOC120002997 or LOC120003889 or lcl_NC_052234.1_prot_XP_038695759.1_1014 or lcl_NC_052234.1_prot_XP_038695768.1_1015 or lcl_NC_052234.1_prot_XP_038695775.1_1016 or lcl_NC_052236.1_prot_XP_038701775.1_1066 or lcl_NC_052236.1_prot_XP_038701776.1_1067 or lcl_NC_052239.1_prot_XP_038708960.1_62 or lcl_NC_052239.1_prot_XP_038708961.1_63 or lcl_NC_052239.1_prot_XP_038708962.1_64 or lcl_NC_052249.1_prot_XP_038684116.1_1848 or lcl_NC_052249.1_prot_XP_038684117.1_1849 or lcl_NC_052249.1_prot_XP_038684118.1_1850

3. L-ornithine:2-oxo-acid aminotransferase, EC 2.6.1.13
   alpha-Ketoglutarate, 2-Oxoglutarate + L-Ornithine + H+, proton <=> Glutamate + L-glutamic  (chloroplast)
   Genes: lcl_NC_052245.1_prot_XP_038722466.1_919
   Note: Evidence and GPR from Uniprot or BRENDA

4. (spontaneous)
   L-glutamic <=> H2O, water + H+, proton + (S)-1-pyrroline-5-carboxylate  (chloroplast)

Subsystem: MetaCyc:L-citrulline biosynthesis